One subsystem of LF82 (PaulineGHG/aucomana), a genome-scale metabolic model of an organism or community that the file does not name: 3 reactions and 4 genes.

1. UDP-N-acetylglucosamine:undecaprenylphosphate N-acetylglucosamine -1-phosphate transferase
   UDP-N-acetyl-α-D-glucosamine + di-trans,octa-cis-undecaprenyl phosphate => α-D-GlcNAc-PP-Und + UMP  (cytosol)
   Genes: LF82_1855

2. ManNAcA transferase
   UDP-N-acetyl-α-D-mannosaminuronate + α-D-GlcNAc-PP-Und => UDP + β-D-ManNAcA-(1→4)-α-D-GlcNAc-PP-Und + H+  (cytosol)
   Genes: LF82_1862

3. 4-alpha-L-fucosyltransferase
   dTDP-4-acetamido-α-D-fucose + β-D-ManNAcA-(1→4)-α-D-GlcNAc-PP-Und => H+ + α-D-Fuc4NAc-(1→4)-β-D-ManNAcA-(1→4)-GlcNAc-PP-Und + dTDP  (cytosol)
   Genes: (LF82_1863) or (LF82_2438)

Genes: LF82_1863, LF82_2438, LF82_1855, LF82_1862

Subsystem: enterobacterial common antigen biosynthesis